Cardiolipin Biosynthesis CL(a-13:0/18:2(9Z,11Z)/i-19:0/a-13:0) (SMP0043556, PW044460)

Organism: Homo sapiens
Category: Disease

Summary
Cardiolipin (CL) is an important component of the inner mitochondrial membrane where it constitutes about 20% of the total lipid composition. It is essential for the optimal function of numerous enzymes that are involved in mitochondrial energy metabolism. (Wikipedia) Cardiolipin biosynthesis occurs mainly in the mitochondria, but there also exists an alternative synthesis route for CDP-diacylglycerol that takes place in the endoplasmic reticulum. This second route may supplement this pathway. All membrane-localized enzymes are coloured dark green in the image. First, dihydroxyacetone phosphate (or glycerone phosphate) from glycolysis is used by the cytosolic enzyme glycerol-3-phosphate dehydrogenase [NAD(+)] to synthesize sn-glycerol 3-phosphate. Second, the mitochondrial outer membrane enzyme glycerol-3-phosphate acyltransferase esterifies an acyl-group to the sn-1 position of sn-glycerol 3-phosphate to form 1-acyl-sn-glycerol 3-phosphate (lysophosphatidic acid or LPA). Third, the enzyme 1-acyl-sn-glycerol-3-phosphate acyltransferase converts LPA into phosphatidic acid (PA or 1,2-diacyl-sn-glycerol 3-phosphate) by esterifying an acyl-group to the sn-2 position of the glycerol backbone. PA is then transferred to the inner mitochondrial membrane to continue cardiolipin synthesis. Fourth, magnesium-dependent phosphatidate cytidylyltransferase catalyzes the conversion of PA into CDP-diacylglycerol. Fifth, CDP-diacylglycerol--glycerol-3-phosphate 3-phosphatidyltransferase synthesizes phosphatidylglycerophosphate (PGP). Sixth, phosphatidylglycerophosphatase and protein-tyrosine phosphatase dephosphorylates PGP to form phosphatidylglycerol (PG). Last, cardiolipin synthase catalyzes the synthesis of cardiolipin by transferring a phosphatidyl group from a second CDP-diacylglycerol to PG. It requires a divalent metal cation cofactor. Newly synthesized cardiolipins undergo remodeling, a process carried out by the enzyme tafazzin. A mutated tafazzin gene disrupts this post-synthetic remodeling and causes Barth syndrome (BTHS), an X-linked human disease (PMID: 16973164). BTHS patients seem to lack acyl specificity and consequently, many potential cardiolipin species can exist (PMID: 16226238).

Proteins
Phosphatidate cytidylyltransferase 2 (CDS2, O95674); Cardiolipin synthase (CRLS1, Q9UJA2); CDP-diacylglycerol--glycerol-3-phosphate 3-phosphatidyltransferase, mitochondrial (PGS1, Q32NB8); Glycerol-3-phosphate acyltransferase 1, mitochondrial (GPAM, Q9HCL2); Glycerol-3-phosphate dehydrogenase [NAD(+)], cytoplasmic (GPD1, P21695); Phosphatidylglycerophosphatase and protein-tyrosine phosphatase 1 (PTPMT1, Q8WUK0); 1-acyl-sn-glycerol-3-phosphate acyltransferase epsilon (AGPAT5, Q9NUQ2)

Metabolites
(9Z,11Z)-Octadecadienoyl-CoA; Anteisotridecanoyl-CoA; CDP-DG(a-13:0/18:2(9Z,11Z)); CDP-DG(i-19:0/a-13:0); CL(a-13:0/18:2(9Z,11Z)/i-19:0/a-13:0); Coenzyme A; Cytidine monophosphate; Cytidine triphosphate; Dihydroxyacetone phosphate; Glycerol 3-phosphate; Hydrogen Ion; LPA(a-13:0/0:0); NAD; NADH; PA(a-13:0/18:2(9Z,11Z)); PG(a-13:0/18:2(9Z,11Z)); PGP(a-13:0/18:2(9Z,11Z)); Phosphate; Pyrophosphate; Water

Reactions
1. NADH + Dihydroxyacetone phosphate + Hydrogen Ion => NAD + Glycerol 3-phosphate; enzyme: Glycerol-3-phosphate dehydrogenase [NAD(+)], cytoplasmic (GPD1)
2. Anteisotridecanoyl-CoA + Glycerol 3-phosphate => Coenzyme A + LPA(a-13:0/0:0); enzyme: Glycerol-3-phosphate acyltransferase 1, mitochondrial (GPAM)
3. LPA(a-13:0/0:0) + (9Z,11Z)-Octadecadienoyl-CoA => Coenzyme A + PA(a-13:0/18:2(9Z,11Z)); enzyme: 1-acyl-sn-glycerol-3-phosphate acyltransferase epsilon (AGPAT5)
4. Cytidine triphosphate + PA(a-13:0/18:2(9Z,11Z)) => CDP-DG(a-13:0/18:2(9Z,11Z)) + Pyrophosphate; enzyme: Phosphatidate cytidylyltransferase 2 (CDS2); EC 2.7.7.41
5. CDP-DG(a-13:0/18:2(9Z,11Z)) + Glycerol 3-phosphate => Cytidine monophosphate + PGP(a-13:0/18:2(9Z,11Z)); enzyme: CDP-diacylglycerol--glycerol-3-phosphate 3-phosphatidyltransferase, mitochondrial (PGS1); EC 2.7.8.5
6. Water + PGP(a-13:0/18:2(9Z,11Z)) => PG(a-13:0/18:2(9Z,11Z)) + Phosphate; enzyme: Phosphatidylglycerophosphatase and protein-tyrosine phosphatase 1 (PTPMT1)
7. PG(a-13:0/18:2(9Z,11Z)) + CDP-DG(i-19:0/a-13:0) => Cytidine monophosphate + CL(a-13:0/18:2(9Z,11Z)/i-19:0/a-13:0); enzyme: Cardiolipin synthase (CRLS1)

Linked pathways
Glycolysis via Dihydroxyacetone phosphate

References
PMID 16678169, PMID 21173190, PMID 22409430, PMID 18238778, PMID 16460752, PMID 24549054, PMID 7772607, PMID 14702039, PMID 17974005